AGORA2 Ruminiclostridium nov ERR2221177: Purine catabolism
Organism: Ruminiclostridium nov ERR2221177
8 reactions and 7 genes.

1. 5aizc decarboxylase (5AIZCDC), EC 4.1.1.21
   5-amino-1-(5-phospho-D-ribosyl)imidazole-4-carboxylate + H+ -> 5-amino-1-(5-phospho-D-ribosyl)imidazole + CO2  (cytosol)
   Genes: (ERR2221177.contigs.RAST.CDS.298 and unknown gene) or ERR2221177.contigs.RAST.CDS.298

2. Purine-Nucleoside Phosphorylase (Deoxyadenosine) (PUNP2), EC 2.4.2.1
   2-deoxyadenosine + phosphate <-> 2-Deoxy-D-ribose 1-phosphate + Adenine  (cytosol)
   Genes: ERR2221177.contigs.RAST.CDS.1939

3. Purine-Nucleoside Phosphorylase (Deoxyguanosine) (PUNP4), EC 2.4.2.1, 2.4.2.4
   Deoxyguanosine + phosphate <-> 2-Deoxy-D-ribose 1-phosphate + Guanine  (cytosol)
   Genes: ERR2221177.contigs.RAST.CDS.1939

4. Purine-Nucleoside Phosphorylase (Deoxyinosine) (PUNP6), EC 2.4.2.1, 2.4.2.4
   Deoxyinosine + phosphate <-> 2-Deoxy-D-ribose 1-phosphate + Hypoxanthine  (cytosol)
   Genes: ERR2221177.contigs.RAST.CDS.1939

5. Purine-Nucleoside Phosphorylase (Inosine) (PUNP5), EC 2.4.2.1, 2.4.2.15
   Inosine + phosphate <-> Hypoxanthine + alpha-D-Ribose 1-phosphate  (cytosol)
   Genes: ERR2221177.contigs.RAST.CDS.1939

6. Purine-Nucleoside Phosphorylase (Guanosine) (PUNP3), EC 2.4.2.1, 2.4.2.15
   Guanosine + phosphate <-> Guanine + alpha-D-Ribose 1-phosphate  (cytosol)
   Genes: ERR2221177.contigs.RAST.CDS.1939

7. Xanthine phosphoribosyltransferase, reversible (XPPTr), EC 2.4.2.22, 2.4.2.8
   Diphosphate + Xanthosine 5-phosphate <-> 5-Phospho-alpha-D-ribose 1-diphosphate + Xanthine  (cytosol)
   Genes: ERR2221177.contigs.RAST.CDS.1888 or ERR2221177.contigs.RAST.CDS.836

8. Xanthine:NAD+ Oxidoreductase (r0502), EC 1.17.1.4
   H2O + NAD+ + Xanthine -> H+ + NADH + Urate  (cytosol)
   Genes: ERR2221177.contigs.RAST.CDS.2983 and ERR2221177.contigs.RAST.CDS.1714 and ERR2221177.contigs.RAST.CDS.1713